Valine, leucine and isoleucine degradation in Gardnerella vaginalis
Subsystem of 2702.453 (emmamglass/bacterialvaginosis_interactions), a genome-scale metabolic model of Gardnerella vaginalis. It holds 4 reactions and 3 genes.
The model file names no subsystems; reactions are grouped by the subsystem or pathway that their identifiers have in BiGG, VMH, KEGG or MetaCyc, so a group may be only a fragment of its pathway.
Gene identifiers with a prefix, such as gva:HMPREF0424_1199, appear to be sequence matches in KEGG and can belong to other species.

1. Propionyl-Coa Carboxylase (rxn20619_c), EC 6.4.1.3
   Propionyl-CoA + ATP + H2CO3 → D-methylmalonyl-CoA + ADP + Phosphate + H+  (cytosol)
   Genes: gva:HMPREF0424_1199 or gvh:HMPREF9231_0304

2. Valine Transaminase (rxn38055_c), EC 2.6.1.42, 2.6.1.6
   2-Oxoglutarate + L-Valine ⇌ L-Glutamate + 3-Methyl-2-oxobutanoate  (cytosol)
   Genes: gva:HMPREF0424_0858

3. Isoleucine Transaminase (rxn38053_c), EC 2.6.1.42
   L-Isoleucine + 2-Oxoglutarate ⇌ 3MOP + L-Glutamate  (cytosol)
   Genes: gva:HMPREF0424_0858

4. BRANCHED-CHAINAMINOTRANSFERLEU-RXN (rxn38054_c), EC 2.6.1.42, 2.6.1.6, 2.6.1.67
   L-Leucine + 2-Oxoglutarate ⇌ 4MOP + L-Glutamate  (cytosol)
   Genes: gva:HMPREF0424_0858

Genes: gva:HMPREF0424_1199, gvh:HMPREF9231_0304, gva:HMPREF0424_0858